A KEGG organism pathway
Organism: Mycobacteroides abscessus subsp. bolletii 50594 (Prokaryotes > Bacteria > Actinomycetota > Mycobacteroides) (part 7 of 8)
The steps and any description are KEGG's general ones. This genome's genes are matched to them by orthology.

[Further reactions]
2-Oxobutanoate <=> 2-(alpha-Hydroxypropyl)thiamine diphosphate. 2-Oxobutanoate + Thiamin diphosphate <=> 2-(alpha-Hydroxypropyl)thiamine diphosphate + CO2 (R10996, EC 1.2.4.4). Catalysed by 2-oxoisovalerate dehydrogenase E1 component subunit alpha: MASS_4919; 2-oxoisovalerate dehydrogenase E1 component subunit beta: MASS_4918.
2-(alpha-Hydroxypropyl)thiamine diphosphate <=> Enzyme N6-(S-propyldihydrolipoyl)lysine. 2-(alpha-Hydroxypropyl)thiamine diphosphate + Enzyme N6-(lipoyl)lysine <=> Enzyme N6-(S-propyldihydrolipoyl)lysine + Thiamin diphosphate (R10997, EC 1.2.4.4). Catalysed by 2-oxoisovalerate dehydrogenase E1 component subunit alpha: MASS_4919; 2-oxoisovalerate dehydrogenase E1 component subunit beta: MASS_4918.
(S)-3-Methyl-2-oxopentanoic acid <=> [Dihydrolipoyllysine-residue (2-methylpropanoyl)transferase] S-(2-methylbutanoyl)dihydrolipoyllysine. (S)-3-Methyl-2-oxopentanoic acid + Enzyme N6-(lipoyl)lysine <=> [Dihydrolipoyllysine-residue (2-methylpropanoyl)transferase] S-(2-methylbutanoyl)dihydrolipoyllysine + CO2 (R04225, EC 1.2.4.4). Catalysed by 2-oxoisovalerate dehydrogenase E1 component subunit alpha: MASS_4919; 2-oxoisovalerate dehydrogenase E1 component subunit beta: MASS_4918.
(S)-2-Methylbutanoyl-CoA <=> [Dihydrolipoyllysine-residue (2-methylpropanoyl)transferase] S-(2-methylbutanoyl)dihydrolipoyllysine. (S)-2-Methylbutanoyl-CoA + Enzyme N6-(dihydrolipoyl)lysine <=> CoA + [Dihydrolipoyllysine-residue (2-methylpropanoyl)transferase] S-(2-methylbutanoyl)dihydrolipoyllysine (R03174, EC 2.3.1.168). Catalysed by 2-oxoisovalerate dehydrogenase E2 component (dihydrolipoyl transacylase): MASS_4917.
D-Fructose <=> D-Fructose 6-phosphate. ATP + D-Fructose <=> ADP + D-Fructose 6-phosphate (R00760, EC 2.7.1.4). Catalysed by fructokinase: MASS_0355.
D-Fructose 1-phosphate <=> Glycerone phosphate. D-Fructose 1-phosphate <=> Glycerone phosphate + D-Glyceraldehyde (R02568, EC 4.1.2.13). Catalysed by fructose-bisphosphate aldolase, class II: MASS_4291.
beta-D-Glucose <=> beta-D-Glucose 6-phosphate. Polyphosphate + beta-D-Glucose <=> Polyphosphate + beta-D-Glucose 6-phosphate (R02187, EC 2.7.1.63). Catalysed by polyphosphate glucokinase: MASS_2944.
CTP <=> CMP. CTP + H2O <=> CMP + Diphosphate (R00515, EC 3.6.1.9, 3.6.1.-). Catalysed by nucleoside triphosphate diphosphatase: MASS_1155; nucleoside triphosphate pyrophosphatase: MASS_3640.
Cytidine <=> Uridine. Cytidine + H2O <=> Uridine + Ammonia (R01878, EC 3.5.4.5). Catalysed by cytidine deaminase: MASS_3685.
CDP <=> CMP. ATP + CMP <=> ADP + CDP (R00512, EC 2.7.4.25). Catalysed by CMP/dCMP kinase: MASS_2295.
dCTP <=> dUTP. dCTP + H2O <=> dUTP + Ammonia (R02325, EC 3.5.4.13). Catalysed by dCTP deaminase: dcd (MASS_4339).
dUDP <=> dUMP. ATP + dUMP <=> ADP + dUDP (R02098, EC 2.7.4.9). Catalysed by dTMP kinase: MASS_3598.
Cadaverine <=> 5-Aminopentanal. Cadaverine + H2O + Oxygen <=> 5-Aminopentanal + Ammonia + Hydrogen peroxide (R06740, EC 1.4.3.21). Catalysed by primary-amine oxidase: tynA (MASS_4239).
L-Serine <=> L-Cysteine. L-Serine + Hydrogen sulfide <=> L-Cysteine + H2O (R00891, EC 4.2.1.22). Catalysed by cystathionine beta-synthase: MASS_1193.
L-Serine <=> 5,10-Methylenetetrahydromethanopterin. L-Serine + 5,6,7,8-Tetrahydromethanopterin <=> 5,10-Methylenetetrahydromethanopterin + Glycine + H2O (R09099, EC 2.1.2.1). Catalysed by glycine hydroxymethyltransferase: MASS_1234.
Chitobiose <=> N-Acetyl-D-glucosamine. Chitobiose + H2O <=> 2 N-Acetyl-D-glucosamine (R00022, EC 3.2.1.52). Catalysed by beta-N-acetylhexosaminidase: MASS_4492.
Uroporphyrinogen I <=> Coproporphyrinogen I. Uroporphyrinogen I <=> Coproporphyrinogen I + 4 CO2 (R04972, EC 4.1.1.37). Catalysed by uroporphyrinogen decarboxylase: MASS_2921.
Protoporphyrin <=> Magnesium protoporphyrin. ATP + Protoporphyrin + Magnesium cation + H2O <=> ADP + Orthophosphate + Magnesium protoporphyrin + 2 H+ (R03877, EC 6.6.1.1). Catalysed by magnesium chelatase subunit D: MASS_3101.
Heme <=> Heme O. Heme + H2O + trans,trans-Farnesyl diphosphate <=> Heme O + Diphosphate (R07411, EC 2.5.1.141). Catalysed by heme o synthase: MASS_2705.
Heme O <=> Heme A. Heme O + H2O + 2 Acceptor <=> Heme A + 2 Reduced acceptor (R07412, EC 1.17.99.9). Catalysed by heme a synthase: MASS_2701.
Heme <=> Biliverdin. Heme + 6 Reduced ferredoxin + 3 Oxygen + 6 H+ <=> Biliverdin + Fe2+ + CO + 6 Oxidized ferredoxin + 3 H2O (R11579, EC 1.14.15.20). Catalysed by heme oxygenase (biliverdin-producing, ferredoxin): MASS_4843.
Hydroxyproline <=> L-1-Pyrroline-3-hydroxy-5-carboxylate. Hydroxyproline + NAD+ <=> L-1-Pyrroline-3-hydroxy-5-carboxylate + NADH + H+ (R03291, EC 1.5.1.2). Catalysed by pyrroline-5-carboxylate reductase: MASS_4017.
Hydroxyproline <=> L-1-Pyrroline-3-hydroxy-5-carboxylate. Hydroxyproline + NADP+ <=> L-1-Pyrroline-3-hydroxy-5-carboxylate + NADPH + H+ (R03293, EC 1.5.1.2). Catalysed by pyrroline-5-carboxylate reductase: MASS_4017.
alpha-D-Ribose 1-phosphate <=> D-Ribose 5-phosphate (R01057, EC 5.4.2.2). Catalysed by phosphoglucomutase: MASS_3479.
UMP <=> UTP. UTP + H2O <=> UMP + Diphosphate (R00662, EC 3.6.1.9, 3.6.1.-). Catalysed by nucleoside triphosphate diphosphatase: MASS_1155; nucleoside triphosphate pyrophosphatase: MASS_3640.
UMP <=> Uracil. UMP + Diphosphate <=> Uracil + 5-Phospho-alpha-D-ribose 1-diphosphate (R00966, EC 2.4.2.9). Catalysed by uracil phosphoribosyltransferase: MASS_3675; pyrimidine operon attenuation protein / uracil phosphoribosyltransferase: MASS_2773.
Thiamin diphosphate <=> Thiamin monophosphate. Thiamin diphosphate + H2O <=> Thiamin monophosphate + Orthophosphate (R00615, EC 3.6.1.-). Catalysed by ribosome biogenesis GTPase / thiamine phosphate phosphatase: MASS_3577.
Thiamin diphosphate <=> Thiamin triphosphate. Thiamin diphosphate + ADP <=> Thiamin triphosphate + AMP (R11319, EC 2.7.4.3). Catalysed by adenylate kinase: MASS_3794.
1-Phosphatidyl-D-myo-inositol <=> Inositol 1-phosphate. 1-Phosphatidyl-D-myo-inositol + H2O <=> Inositol 1-phosphate + 1,2-Diacyl-sn-glycerol (R03332, EC 3.1.4.3). Catalysed by phospholipase C: MASS_0524.
Inositol 1-phosphate <=> myo-Inositol. Inositol 1-phosphate + H2O <=> myo-Inositol + Orthophosphate (R01185, EC 3.1.3.25). Catalysed by myo-inositol-1(or 4)-monophosphatase: MASS_2612, MASS_2943.
1-Phosphatidyl-D-myo-inositol <=> Phosphatidyl-myo-inositol monomannoside. GDP-D-mannose + 1-Phosphatidyl-D-myo-inositol <=> GDP + Phosphatidyl-myo-inositol monomannoside (R12038, EC 2.4.1.345). Catalysed by phosphatidyl-myo-inositol alpha-mannosyltransferase: MASS_2835.
Phosphatidyl-myo-inositol monomannoside <=> Triacylated phosphatidyl-myo-inositol monomannoside. Acyl-CoA + Phosphatidyl-myo-inositol monomannoside <=> CoA + Triacylated phosphatidyl-myo-inositol monomannoside (R12039, EC 2.3.1.265). Catalysed by phosphatidylinositol dimannoside acyltransferase: MASS_2836.
Triacylated phosphatidyl-myo-inositol monomannoside <=> Triacylated phosphatidyl-myo-inositol dimannoside. GDP-D-mannose + Triacylated phosphatidyl-myo-inositol monomannoside <=> GDP + Triacylated phosphatidyl-myo-inositol dimannoside (R12041, EC 2.4.1.346). Catalysed by phosphatidyl-myo-inositol dimannoside synthase: MASS_1965.
Phosphatidyl-myo-inositol monomannoside <=> Phosphatidyl-myo-inositol dimannoside. GDP-D-mannose + Phosphatidyl-myo-inositol monomannoside <=> GDP + Phosphatidyl-myo-inositol dimannoside (R12040, EC 2.4.1.346). Catalysed by phosphatidyl-myo-inositol dimannoside synthase: MASS_1965.
Phosphatidyl-myo-inositol dimannoside <=> Triacylated phosphatidyl-myo-inositol dimannoside. Acyl-CoA + Phosphatidyl-myo-inositol dimannoside <=> CoA + Triacylated phosphatidyl-myo-inositol dimannoside (R12042, EC 2.3.1.265). Catalysed by phosphatidylinositol dimannoside acyltransferase: MASS_2836.
2-Polyprenyl-6-methoxy-1,4-benzoquinone <=> 2-Polyprenyl-3-methyl-6-methoxy-1,4-benzoquinone. 2-Polyprenyl-6-methoxy-1,4-benzoquinone + S-Adenosyl-L-methionine <=> 2-Polyprenyl-3-methyl-6-methoxy-1,4-benzoquinone + S-Adenosyl-L-homocysteine (R08774). Catalysed by demethylmenaquinone methyltransferase / 2-methoxy-6-polyprenyl-1,4-benzoquinol methylase: MASS_3943.
Links Ubiquinol and Ubiquinone. 2 Ubiquinol + Oxygen + 4 H+ <=> 2 Ubiquinone + 2 H2O + 4 H+ (R11325, EC 7.1.1.7). Catalysed by cytochrome bd ubiquinol oxidase subunit I: MASS_2587; cytochrome bd ubiquinol oxidase subunit II: MASS_2588.
meso-2,6-Diaminoheptanedioate <=> UDP-N-acetylmuramoyl-L-alanyl-gamma-D-glutamyl-meso-2,6-diaminopimelate. ATP + UDP-N-acetylmuramoyl-L-alanyl-D-glutamate + meso-2,6-Diaminoheptanedioate <=> ADP + Orthophosphate + UDP-N-acetylmuramoyl-L-alanyl-gamma-D-glutamyl-meso-2,6-diaminopimelate (R02788, EC 6.3.2.13). Catalysed by UDP-N-acetylmuramoyl-L-alanyl-D-glutamate--2,6-diaminopimelate ligase: MASS_1990.
UDP-N-acetylmuramoyl-L-alanyl-gamma-D-glutamyl-meso-2,6-diaminopimelate <=> UDP-N-acetylmuramoyl-L-alanyl-D-glutamyl-6-carboxy-L-lysyl-D-alanyl-D-alanine. ATP + UDP-N-acetylmuramoyl-L-alanyl-gamma-D-glutamyl-meso-2,6-diaminopimelate + D-Alanyl-D-alanine <=> ADP + Orthophosphate + UDP-N-acetylmuramoyl-L-alanyl-D-glutamyl-6-carboxy-L-lysyl-D-alanyl-D-alanine (R04617, EC 6.3.2.10). Catalysed by UDP-N-acetylmuramoyl-tripeptide--D-alanyl-D-alanine ligase: MASS_1991.
UDP-N-acetylmuramoyl-L-alanyl-D-glutamyl-6-carboxy-L-lysyl-D-alanyl-D-alanine <=> Undecaprenyl-diphospho-N-acetylmuramoyl-L-alanyl-D-glutamyl-meso-2,6-diaminopimeloyl-D-alanyl-D-alanine. UDP-N-acetylmuramoyl-L-alanyl-D-glutamyl-6-carboxy-L-lysyl-D-alanyl-D-alanine + di-trans,poly-cis-Undecaprenyl phosphate <=> UMP + Undecaprenyl-diphospho-N-acetylmuramoyl-L-alanyl-D-glutamyl-meso-2,6-diaminopimeloyl-D-alanyl-D-alanine (R05630, EC 2.7.8.13). Catalysed by phospho-N-acetylmuramoyl-pentapeptide-transferase: mraY (MASS_1992).
Undecaprenyl-diphospho-N-acetylmuramoyl-L-alanyl-D-glutamyl-meso-2,6-diaminopimeloyl-D-alanyl-D-alanine <=> Undecaprenyl-diphospho-N-acetylmuramoyl-(N-acetylglucosamine)-L-alanyl-D-glutamyl-meso-2,6-diaminopimeloyl-D-alanyl-D-alanine. Undecaprenyl-diphospho-N-acetylmuramoyl-L-alanyl-D-glutamyl-meso-2,6-diaminopimeloyl-D-alanyl-D-alanine + UDP-N-acetyl-alpha-D-glucosamine <=> Undecaprenyl-diphospho-N-acetylmuramoyl-(N-acetylglucosamine)-L-alanyl-D-glutamyl-meso-2,6-diaminopimeloyl-D-alanyl-D-alanine + UDP (R05032, EC 2.4.1.227). Catalysed by UDP-N-acetylglucosamine--N-acetylmuramyl-(pentapeptide) pyrophosphoryl-undecaprenol N-acetylglucosamine transferase: MASS_1995.
UDP-glucose <=> D-Glucose 1-phosphate. UDP-glucose + H2O <=> UMP + D-Glucose 1-phosphate (R00287, EC 3.6.1.9). Catalysed by nucleoside triphosphate diphosphatase: MASS_1155.
Sucrose <=> D-Glucose + D-Fructose. Sucrose + H2O <=> D-Fructose + D-Glucose (R00801, EC 3.2.1.20). Catalysed by alpha-glucosidase: MASS_1660.
alpha,alpha-Trehalose <=> D-Glucose. alpha,alpha-Trehalose + H2O <=> 2 D-Glucose (R00010, EC 3.2.1.28). Catalysed by alpha,alpha-trehalase: MASS_1737.
UDP-glucose <=> alpha,alpha'-Trehalose 6-phosphate. UDP-glucose + alpha-D-Glucose 6-phosphate <=> UDP + alpha,alpha'-Trehalose 6-phosphate (R02737, EC 2.4.1.15). Catalysed by trehalose 6-phosphate synthase: MASS_4143.
Cellobiose <=> D-Glucose. Cellobiose + H2O <=> 2 D-Glucose (R00306, EC 3.2.1.21). Catalysed by beta-glucosidase: MASS_3136.
Cellulose <=> Cellodextrin. Cellulose + H2O <=> Cellulose + Cellodextrin (R11307, EC 3.2.1.4). Catalysed by endoglucanase: MASS_4849.
Cellodextrin <=> Cellobiose. Cellodextrin + (n-2) H2O <=> (n-2) D-Glucose + Cellobiose (R02887, EC 3.2.1.21). Catalysed by beta-glucosidase: MASS_3136.
Cellodextrin <=> Cellobiose (R11308, EC 3.2.1.4). Catalysed by endoglucanase: MASS_4849.
beta-D-Glucoside <=> D-Glucose. beta-D-Glucoside + H2O <=> D-Glucose + ROH (R03527, EC 3.2.1.21). Catalysed by beta-glucosidase: MASS_3136.
D-Glucuronolactone <=> D-Glucarate. D-Glucuronolactone + NAD+ + 2 H2O <=> D-Glucarate + NADH + H+ (R02957, EC 1.2.1.3). Catalysed by aldehyde dehydrogenase (NAD+): MASS_1216, MASS_4511, MASS_4632, MASS_4814.
2,5-Dioxopentanoate <=> 2-Oxoglutarate. 2,5-Dioxopentanoate + NAD+ + H2O <=> 2-Oxoglutarate + NADH + H+ (R11768, EC 1.2.1.-). Catalysed by alpha-ketoglutaric semialdehyde dehydrogenase: MASS_0836.
O-Succinyl-L-homoserine <=> 2-Oxobutanoate. O-Succinyl-L-homoserine + H2O <=> 2-Oxobutanoate + Succinate + Ammonia (R00999, EC 2.5.1.48). Catalysed by cystathionine gamma-synthase: MASS_1195.
O-Succinyl-L-homoserine <=> L-Homocysteine. O-Succinyl-L-homoserine + Hydrogen sulfide <=> L-Homocysteine + Succinate (R01288, EC 2.5.1.48, 2.5.1.-). Catalysed by cystathionine gamma-synthase: MASS_1195; O-succinylhomoserine sulfhydrylase: MASS_4278.
Indole-3-acetaldehyde <=> Indole-3-acetate. Indole-3-acetaldehyde + NAD+ + H2O <=> Indole-3-acetate + NADH + H+ (R02678, EC 1.2.1.3). Catalysed by aldehyde dehydrogenase (NAD+): MASS_1216, MASS_4511, MASS_4632, MASS_4814.
(Indol-3-yl)acetamide <=> Indole-3-acetate. (Indol-3-yl)acetamide + H2O <=> Indole-3-acetate + Ammonia (R03096, EC 3.5.1.4). Catalysed by amidase: MASS_0693, MASS_1767, MASS_2108, MASS_4671.
3-Hydroxyanthranilate <=> Cinnavalininate. 2 3-Hydroxyanthranilate + 4 Oxygen <=> Cinnavalininate + 2 Superoxide + 2 Hydrogen peroxide + 2 H+ (R02670, EC 1.11.1.21, 1.11.1.6). Catalysed by catalase: MASS_0346, MASS_1827, MASS_2463, MASS_4420; catalase-peroxidase: MASS_2391.
Nicotinate D-ribonucleotide <=> Nicotinate. Nicotinate D-ribonucleotide + Diphosphate + ADP + Orthophosphate <=> Nicotinate + 5-Phospho-alpha-D-ribose 1-diphosphate + ATP + H2O + H+ (R01724, EC 6.3.4.21). Catalysed by nicotinate phosphoribosyltransferase: MASS_1466.
Nicotinate <=> Nicotinamide. Nicotinamide + H2O <=> Nicotinate + Ammonia (R01268, EC 3.5.1.19). Catalysed by nicotinamidase/pyrazinamidase: MASS_1464.
Nicotinate D-ribonucleotide <=> Deamino-NAD+. Deamino-NAD+ + H2O <=> AMP + Nicotinate D-ribonucleotide (R03004, EC 3.6.1.22, 3.6.1.9). Catalysed by NAD+ diphosphatase: nudC (MASS_3542); nucleoside triphosphate diphosphatase: MASS_1155.
Nicotinate D-ribonucleoside <=> Nicotinate. Nicotinate D-ribonucleoside + Orthophosphate <=> Nicotinate + alpha-D-Ribose 1-phosphate + H+ (R02295, EC 2.4.2.1). Catalysed by purine-nucleoside phosphorylase: MASS_3673.
NAD+ <=> NADP+. ATP + NAD+ <=> ADP + NADP+ (R00104, EC 2.7.1.23). Catalysed by NAD+ kinase: ppnK (MASS_2284).
NAD+ <=> NADP+. NADPH + NAD+ <=> NADP+ + NADH (R00112, EC 1.6.1.1). Catalysed by NAD(P) transhydrogenase: MASS_2969.
NAD+ <=> Nicotinamide. NAD+ + Histone N6-acetyl-L-lysine + H2O <=> Nicotinamide + Histone-L-lysine + O-Acetyl-ADP-ribose + H+ (R10633, EC 2.3.1.286). Catalysed by NAD-dependent protein deacetylase/lipoamidase: MASS_3386.
NAD+ <=> Nicotinamide. NAD+ + Protein N6-acetyl-L-lysine + H2O <=> Nicotinamide + Protein lysine + O-Acetyl-ADP-ribose + H+ (R10634, EC 2.3.1.286). Catalysed by NAD-dependent protein deacetylase/lipoamidase: MASS_3386.
NAD+ <=> NADP+. NADPH + NAD+ + H+ <=> NADP+ + NADH + H+ (R13176, EC 7.1.1.1). Catalysed by proton-translocating NAD(P)+ transhydrogenase subunit alpha: MASS_4605, MASS_4606; proton-translocating NAD(P)+ transhydrogenase subunit beta: MASS_4604.
dGDP <=> dGTP. dGTP + Pyruvate <=> dGDP + Phosphoenolpyruvate (R01858, EC 2.7.1.40). Catalysed by pyruvate kinase: MASS_2596.
dGDP <=> dGMP. ATP + dGMP <=> ADP + dGDP (R02090, EC 2.7.4.8). Catalysed by guanylate kinase: MASS_2764.
dCDP <=> dCMP. ATP + dCMP <=> ADP + dCDP (R01665, EC 2.7.4.25). Catalysed by CMP/dCMP kinase: MASS_2295.
Links Enzyme N6-(lipoyl)lysine + 4-Methyl-2-oxopentanoate and [Dihydrolipoyllysine-residue (2-methylpropanoyl)transferase] S-(3-methylbutanoyl)dihydrolipoyllysine. 4-Methyl-2-oxopentanoate + Enzyme N6-(lipoyl)lysine <=> [Dihydrolipoyllysine-residue (2-methylpropanoyl)transferase] S-(3-methylbutanoyl)dihydrolipoyllysine + CO2 (R01702, EC 1.2.4.4). Catalysed by 2-oxoisovalerate dehydrogenase E1 component subunit alpha: MASS_4919; 2-oxoisovalerate dehydrogenase E1 component subunit beta: MASS_4918.
L-Alanine <=> Pyruvate. L-Alanine + NAD+ + H2O <=> Pyruvate + Ammonia + NADH + H+ (R00396, EC 1.4.1.1). Catalysed by alanine dehydrogenase: MASS_3039.
L-Alanine <=> D-Alanine (R00401, EC 5.1.1.1). Catalysed by alanine racemase: alr (MASS_3751).
Formate <=> CO2. Formate + NAD+ <=> H+ + CO2 + NADH (R00519, EC 1.17.1.9). Catalysed by formate dehydrogenase: MASS_0980.
Formate <=> Oxalate. Oxalate <=> Formate + CO2 (R00522, EC 4.1.1.2). Catalysed by oxalate decarboxylase: MASS_4836.
L-Citrulline <=> L-Arginine. L-Arginine + H2O <=> L-Citrulline + Ammonia (R00552, EC 3.5.3.6). Catalysed by arginine deiminase: MASS_1118.
4-Guanidinobutanamide <=> 4-Guanidinobutanoate. 4-Guanidinobutanamide + H2O <=> 4-Guanidinobutanoate + Ammonia (R03180, EC 3.5.1.4). Catalysed by amidase: MASS_0693, MASS_1767, MASS_2108, MASS_4671.
Indole <=> L-Tryptophan. L-Serine + Indole <=> L-Tryptophan + H2O (R00674, EC 4.2.1.20). Catalysed by tryptophan synthase alpha chain: trpA; tryptophan synthase beta chain: MASS_2601.
Pyridoxal phosphate <=> Pyridoxamine phosphate. Pyridoxamine phosphate + H2O + Oxygen <=> Pyridoxal phosphate + Ammonia + Hydrogen peroxide (R00277, EC 1.4.3.5). Catalysed by pyridoxamine 5'-phosphate oxidase: MASS_0917, MASS_3835.
D-Gluconic acid <=> 6-Phospho-D-gluconate. ATP + D-Gluconic acid <=> ADP + 6-Phospho-D-gluconate (R01737, EC 2.7.1.12). Catalysed by gluconokinase: MASS_3645.
O-Phospho-L-serine <=> L-Cysteine. O-Phospho-L-serine + Hydrogen sulfide <=> L-Cysteine + Orthophosphate (R07274, EC 2.5.1.47). Catalysed by cysteine synthase: MASS_0414.
O-Phospho-L-serine <=> S-Sulfo-L-cysteine. O-Phospho-L-serine + Thiosulfate <=> S-Sulfo-L-cysteine + Orthophosphate (R12092, EC 2.8.5.1). Catalysed by S-sulfo-L-cysteine synthase (3-phospho-L-serine-dependent): MASS_1270.
Androstenedione <=> Androsta-1,4-diene-3,17-dione. Androstenedione + Acceptor <=> Androsta-1,4-diene-3,17-dione + Reduced acceptor (R09884, EC 1.3.99.4). Catalysed by 3-oxosteroid 1-dehydrogenase: MASS_0083, MASS_0592.
Androsta-1,4-diene-3,17-dione <=> 9alpha-Hydroxyandrosta-1,4-diene-3,17-dione. Androsta-1,4-diene-3,17-dione + 2 Reduced ferredoxin + 2 H+ + Oxygen <=> 9alpha-Hydroxyandrosta-1,4-diene-3,17-dione + 2 Oxidized ferredoxin + H2O (R09860, EC 1.14.15.30). Catalysed by 3-ketosteroid 9alpha-monooxygenase subunit A: MASS_0082, MASS_3633, MASS_4172; 3-ketosteroid 9alpha-monooxygenase subunit B: MASS_0552, MASS_3931.
3-Hydroxy-9,10-secoandrosta-1,3,5(10)-triene-9,17-dione <=> 3,4-Dihydroxy-9,10-secoandrosta-1,3,5(10)-triene-9,17-dione. 3-Hydroxy-9,10-secoandrosta-1,3,5(10)-triene-9,17-dione + Reduced FMN + Oxygen <=> 3,4-Dihydroxy-9,10-secoandrosta-1,3,5(10)-triene-9,17-dione + FMN + H2O (R09819, EC 1.14.14.12). Catalysed by 3-hydroxy-9,10-secoandrosta-1,3,5(10)-triene-9,17-dione monooxygenase: MASS_0077, MASS_0553; 3-hydroxy-9,10-secoandrosta-1,3,5(10)-triene-9,17-dione monooxygenase reductase component: MASS_0555.
3,4-Dihydroxy-9,10-secoandrosta-1,3,5(10)-triene-9,17-dione <=> 3-Hydroxy-5,9,17-trioxo-4,5:9,10-disecoandrosta-1(10),2-dien-4-oate. 3,4-Dihydroxy-9,10-secoandrosta-1,3,5(10)-triene-9,17-dione + Oxygen <=> 3-Hydroxy-5,9,17-trioxo-4,5:9,10-disecoandrosta-1(10),2-dien-4-oate (R04597, EC 1.13.11.25). Catalysed by 3,4-dihydroxy-9,10-secoandrosta-1,3,5(10)-triene-9,17-dione 4,5-dioxygenase: MASS_0078, MASS_0554.
3-[(3aS,4S,7aS)-7a-Methyl-1,5-dioxo-octahydro-1H-inden-4-yl]propanoate <=> 3-[(3aS,4S,7aS)-7a-Methyl-1,5-dioxo-octahydro-1H-inden-4-yl]propanoyl-CoA. ATP + 3-[(3aS,4S,7aS)-7a-Methyl-1,5-dioxo-octahydro-1H-inden-4-yl]propanoate + CoA <=> AMP + Diphosphate + 3-[(3aS,4S,7aS)-7a-Methyl-1,5-dioxo-octahydro-1H-inden-4-yl]propanoyl-CoA (R10769, EC 6.2.1.41). Catalysed by HIP---CoA ligase: MASS_0566.
Thymine <=> Thymidine. Thymidine + Orthophosphate <=> Thymine + 2-Deoxy-D-ribose 1-phosphate (R01570, EC 2.4.2.4). Catalysed by thymidine phosphorylase: deoA (MASS_3684).
dTTP <=> dTMP. dTTP + H2O <=> dTMP + Diphosphate (R11323, EC 3.6.1.9, 3.6.1.-). Catalysed by nucleoside triphosphate diphosphatase: MASS_1155; nucleoside triphosphate pyrophosphatase: MASS_3640.
7,8-Diaminononanoate <=> 8-Amino-7-(carboxyamino)nonanoate. 7,8-Diaminononanoate + CO2 <=> 8-Amino-7-(carboxyamino)nonanoate (R12933, EC 6.3.3.3). Catalysed by dethiobiotin synthetase: bioD.
Pimeloyl-CoA <=> 6-Carboxyhex-2-enoyl-CoA. Pimeloyl-CoA + NAD+ <=> 6-Carboxyhex-2-enoyl-CoA + NADH + H+ (R05311, EC 1.3.1.62). Catalysed by pimeloyl-CoA dehydrogenase small subunit: MASS_2417.
3-Hydroxypimeloyl-CoA <=> 3-Oxopimeloyl-CoA. 3-Hydroxypimeloyl-CoA + NAD+ <=> 3-Oxopimeloyl-CoA + NADH + H+ (R05305, EC 1.1.1.35). Catalysed by 3-hydroxyacyl-CoA dehydrogenase / enoyl-CoA hydratase / 3-hydroxybutyryl-CoA epimerase: MASS_0862.
3-Oxopimeloyl-CoA <=> Glutaryl-CoA. 3-Oxopimeloyl-CoA + CoA <=> Glutaryl-CoA + Acetyl-CoA (R05586, EC 2.3.1.16). Catalysed by acetyl-CoA acyltransferase: MASS_0570, MASS_0582, MASS_0372, MASS_0983, MASS_1851, MASS_2887, MASS_3484.
Biotin <=> Biotinyl-5'-AMP. ATP + Biotin <=> Diphosphate + Biotinyl-5'-AMP (R01074, EC 6.3.4.15). Catalysed by BirA family transcriptional regulator, biotin operon repressor / biotin---[acetyl-CoA-carboxylase] ligase: MASS_3632.
Biotinyl-5'-AMP <=> Holo-[carboxylase]. Biotinyl-5'-AMP + Apo-[carboxylase] <=> AMP + Holo-[carboxylase] (R05145, EC 6.3.4.15). Catalysed by BirA family transcriptional regulator, biotin operon repressor / biotin---[acetyl-CoA-carboxylase] ligase: MASS_3632.
(S)-Allantoin <=> (R)(-)-Allantoin (R03925, EC 5.1.99.3). Catalysed by allantoin racemase: MASS_2869.
Urea <=> Urea-1-carboxylate. ATP + Urea + HCO3- <=> ADP + Orthophosphate + Urea-1-carboxylate (R00774, EC 6.3.4.6). Catalysed by urea/guanidine carboxylase: MASS_4103.
Urea-1-carboxylate <=> CO2. Urea-1-carboxylate + H2O <=> 2 CO2 + 2 Ammonia (R00005, EC 3.5.1.54). Catalysed by allophanate hydrolase: MASS_1653.
Urea <=> HCO3-. Urea + 2 H2O <=> HCO3- + 2 Ammonia (R13420, EC 3.5.1.5). Catalysed by urease subunit alpha: MASS_2345; urease subunit beta: MASS_2344; urease subunit gamma: MASS_2343.
HCO3- <=> CO2. HCO3- + H+ <=> CO2 + H2O (R10092, EC 4.2.1.1). Catalysed by carbonic anhydrase: MASS_0528, MASS_2491, MASS_3037, MASS_3154, MASS_4125.
ADP-glucose <=> alpha-Maltose 1-phosphate. ADP-glucose + D-Glucose 1-phosphate <=> ADP + alpha-Maltose 1-phosphate (R11530, EC 2.4.1.342). Catalysed by alpha-maltose-1-phosphate synthase: MASS_1351.
alpha-Maltose 1-phosphate <=> Amylose. alpha-Maltose 1-phosphate + Amylose(n) <=> Orthophosphate + Amylose(n+2) (R09994, EC 2.4.99.16). Catalysed by starch synthase (maltosyl-transferring): MASS_1460.
Maltose <=> D-Glucose. Maltose + H2O <=> 2 D-Glucose (R00028, EC 3.2.1.20). Catalysed by alpha-glucosidase: MASS_1660.
4a-Hydroxytetrahydrobiopterin <=> Dihydrobiopterin. 4a-Hydroxytetrahydrobiopterin <=> Dihydrobiopterin + H2O (R04734, EC 4.2.1.96). Catalysed by 4a-hydroxytetrahydrobiopterin dehydratase: MASS_1306.
Tetrahydrobiopterin <=> 7,8-Dihydrobiopterin. Tetrahydrobiopterin + NADP+ <=> 7,8-Dihydrobiopterin + NADPH + H+ (R11765, EC 1.5.1.3). Catalysed by dihydrofolate reductase: MASS_3029.
Naringenin <=> Naringenin 7-O-beta-D-glucoside. Naringenin 7-O-beta-D-glucoside + H2O <=> Naringenin + beta-D-Glucose (R13081, EC 3.2.1.21). Catalysed by beta-glucosidase: MASS_3136.
Tyramine <=> 4-Hydroxyphenylacetaldehyde. Tyramine + H2O + Oxygen <=> 4-Hydroxyphenylacetaldehyde + Ammonia + Hydrogen peroxide (R02382, EC 1.4.3.21). Catalysed by primary-amine oxidase: tynA.
Trehalose dimycolate <=> Mycolic acid. Trehalose dimycolate + H2O <=> Mycolic acid + Trehalose monomycolate (R13279). Catalysed by trehalose dimycolate hydrolase: MASS_3776.
L-2,4-Diaminobutanoate <=> 1,3-Diaminopropane. L-2,4-Diaminobutanoate <=> 1,3-Diaminopropane + CO2 (R07650, EC 4.1.1.86). Catalysed by L-2,4-diaminobutyrate decarboxylase: MASS_1778.
1,3-Diaminopropane <=> 3-Aminopropanal. 1,3-Diaminopropane + Oxygen + H2O <=> 3-Aminopropanal + Ammonia + Hydrogen peroxide (R03139, EC 1.4.3.21). Catalysed by primary-amine oxidase: tynA.
Ectoine <=> 5-Hydroxyectoine. Ectoine + 2-Oxoglutarate + Oxygen <=> 5-Hydroxyectoine + Succinate + CO2 (R08050, EC 1.14.11.55). Catalysed by ectoine hydroxylase: MASS_2187.
(S)-4-Hydroxymandelonitrile <=> Dhurrin. Dhurrin + H2O <=> (S)-4-Hydroxymandelonitrile + beta-D-Glucose (R10035, EC 3.2.1.21). Catalysed by beta-glucosidase: MASS_3136.
3-Dehydrosphinganine <=> Oxidized ceramide. 3-Dehydrosphinganine + Acyl-CoA <=> Oxidized ceramide + CoA (R13552, EC 2.3.1.-). Catalysed by bacterial ceramide synthase: MASS_1774.
Reduced FMN <=> Dimethylbenzimidazole. Reduced FMN + Oxygen <=> Dimethylbenzimidazole + D-Erythrose 4-phosphate + H2O (R09083, EC 1.13.11.79). Catalysed by 5,6-dimethylbenzimidazole synthase: MASS_3291.
S-(Hydroxymethyl)glutathione <=> S-Formylglutathione. S-(Hydroxymethyl)glutathione + NAD+ <=> S-Formylglutathione + NADH + H+ (R06983, EC 1.1.1.284). Catalysed by S-(hydroxymethyl)glutathione dehydrogenase / alcohol dehydrogenase: MASS_4587.
Molybdoenzyme molybdenum cofactor <=> Guanylyl molybdenum cofactor. Molybdoenzyme molybdenum cofactor + GTP <=> Guanylyl molybdenum cofactor + Diphosphate (R11581, EC 2.7.7.77). Catalysed by molybdenum cofactor guanylyltransferase: MASS_1694.
Dopamine <=> 3,4-Dihydroxyphenylacetaldehyde. Dopamine + H2O + Oxygen <=> 3,4-Dihydroxyphenylacetaldehyde + Ammonia + Hydrogen peroxide (R04300, EC 1.4.3.21). Catalysed by primary-amine oxidase: tynA.
Dopamine <=> 3-Methoxytyramine. S-Adenosyl-L-methionine + Dopamine <=> S-Adenosyl-L-homocysteine + 3-Methoxytyramine (R04301, EC 2.1.1.6). Catalysed by catechol O-methyltransferase: MASS_1318.
Homovanillate <=> 3,4-Dihydroxyphenylacetate. S-Adenosyl-L-methionine + 3,4-Dihydroxyphenylacetate <=> S-Adenosyl-L-homocysteine + Homovanillate (R03304, EC 2.1.1.6). Catalysed by catechol O-methyltransferase: MASS_1318.
5-Oxoproline <=> L-Glutamate. ATP + 5-Oxoproline + 2 H2O <=> ADP + Orthophosphate + L-Glutamate (R00251, EC 3.5.2.9). Catalysed by 5-oxoprolinase (ATP-hydrolysing) subunit A: MASS_0543.
Propanoate <=> Propanoyl-CoA. ATP + Propanoate + CoA <=> AMP + Diphosphate + Propanoyl-CoA (R00925, EC 6.2.1.1). Catalysed by acetyl-CoA synthetase: MASS_0433.
Propanoate <=> Propanoyl phosphate. ATP + Propanoate <=> ADP + Propanoyl phosphate (R01353, EC 2.7.2.1). Catalysed by acetate kinase: MASS_4260.
D-Tagatose 6-phosphate <=> D-Tagatose 1,6-bisphosphate. D-Tagatose 6-phosphate + ATP <=> D-Tagatose 1,6-bisphosphate + ADP (R03236, EC 2.7.1.11). Catalysed by ATP-dependent phosphofructokinase / diphosphate-dependent phosphofructokinase: MASS_3274.
myo-Inositol 4-phosphate <=> myo-Inositol. myo-Inositol 4-phosphate + H2O <=> myo-Inositol + Orthophosphate (R01186, EC 3.1.3.25). Catalysed by myo-inositol-1(or 4)-monophosphatase: MASS_2612, MASS_2943.
Agmatine <=> N-Carbamoylputrescine. Agmatine + H2O <=> N-Carbamoylputrescine + Ammonia (R01416, EC 3.5.3.12). Catalysed by agmatine deiminase: MASS_0558, MASS_2470.
N-Carbamoylputrescine <=> Putrescine. N-Carbamoylputrescine + H2O <=> Putrescine + CO2 + Ammonia (R01152, EC 3.5.1.53). Catalysed by N-carbamoylputrescine amidase: MASS_2471.
Putrescine <=> 4-Aminobutyraldehyde. Putrescine + Oxygen + H2O <=> 4-Aminobutyraldehyde + Ammonia + Hydrogen peroxide (R01151, EC 1.4.3.10). Catalysed by putrescine oxidase: MASS_4385.
4-Aminobutyraldehyde <=> 4-Aminobutanoate. 4-Aminobutyraldehyde + NADP+ + H2O <=> 4-Aminobutanoate + NADPH + H+ (R01986, EC 1.2.1.3). Catalysed by aldehyde dehydrogenase (NAD+): MASS_1216, MASS_4511, MASS_4632, MASS_4814.
4-Aminobutyraldehyde <=> 4-Aminobutanoate. 4-Aminobutyraldehyde + NAD+ + H2O <=> 4-Aminobutanoate + NADH + H+ (R02549, EC 1.2.1.3). Catalysed by aldehyde dehydrogenase (NAD+): MASS_1216, MASS_4511, MASS_4632, MASS_4814.
N-Methylputrescine <=> 1-Methylpyrrolinium. N-Methylputrescine + Oxygen + H+ <=> 1-Methylpyrrolinium + Hydrogen peroxide + Ammonia (R04027, EC 1.4.3.21). Catalysed by primary-amine oxidase: tynA.
Putrescine <=> 4-Aminobutyraldehyde. Putrescine + 2-Oxoglutarate <=> 4-Aminobutyraldehyde + L-Glutamate (R01155, EC 2.6.1.82). Catalysed by putrescine aminotransferase: MASS_2203.
L-Adrenaline <=> L-Metanephrine. S-Adenosyl-L-methionine + L-Adrenaline <=> S-Adenosyl-L-homocysteine + L-Metanephrine (R02920, EC 2.1.1.6). Catalysed by catechol O-methyltransferase: MASS_1318.
3,4-Dihydroxymandelaldehyde <=> 3,4-Dihydroxyphenylethyleneglycol. 3,4-Dihydroxyphenylethyleneglycol + NAD+ <=> 3,4-Dihydroxymandelaldehyde + NADH + H+ (R04880, EC 1.1.1.1). Catalysed by S-(hydroxymethyl)glutathione dehydrogenase / alcohol dehydrogenase: MASS_4587; alcohol dehydrogenase, propanol-preferring: MASS_2503.
3,4-Dihydroxyphenylethyleneglycol <=> 3-Methoxy-4-hydroxyphenylethyleneglycol. S-Adenosyl-L-methionine + 3,4-Dihydroxyphenylethyleneglycol <=> S-Adenosyl-L-homocysteine + 3-Methoxy-4-hydroxyphenylethyleneglycol (R04881, EC 2.1.1.6). Catalysed by catechol O-methyltransferase: MASS_1318.
3,4-Dihydroxymandelate <=> 3-Methoxy-4-hydroxymandelate. S-Adenosyl-L-methionine + 3,4-Dihydroxymandelate <=> S-Adenosyl-L-homocysteine + 3-Methoxy-4-hydroxymandelate (R04887, EC 2.1.1.6). Catalysed by catechol O-methyltransferase: MASS_1318.
L-Noradrenaline <=> L-Normetanephrine. S-Adenosyl-L-methionine + L-Noradrenaline <=> S-Adenosyl-L-homocysteine + L-Normetanephrine (R02534, EC 2.1.1.6). Catalysed by catechol O-methyltransferase: MASS_1318.
Creatinine <=> Creatine. Creatinine + H2O <=> Creatine (R01884, EC 3.5.2.10). Catalysed by creatinine amidohydrolase: MASS_4802.
L-Glutamate 5-semialdehyde <=> L-Glutamate. L-Glutamate 5-semialdehyde + NAD+ + H2O <=> L-Glutamate + NADH + H+ (R00245, EC 1.2.1.88). Catalysed by 1-pyrroline-5-carboxylate dehydrogenase: MASS_1330.
3'-Phosphoadenylyl sulfate <=> Adenylyl sulfate. 3'-Phosphoadenylyl sulfate + H2O <=> Adenylyl sulfate + Orthophosphate (R00508, EC 3.1.3.7). Catalysed by 3'(2'), 5'-bisphosphate nucleotidase: MASS_2038; bifunctional oligoribonuclease and PAP phosphatase NrnA: MASS_3069.
UDP-L-arabinose <=> UDP-L-arabinofuranose (R09009, EC 5.4.99.9). Catalysed by UDP-galactopyranose mutase: MASS_0168.
Raffinose <=> Sucrose. Raffinose + H2O <=> D-Galactose + Sucrose (R01103, EC 3.2.1.22). Catalysed by alpha-galactosidase: MASS_4345.
Melibiose <=> D-Glucose. Melibiose + H2O <=> D-Galactose + D-Glucose (R01101, EC 3.2.1.22). Catalysed by alpha-galactosidase: MASS_4345.

The pathway described above: Metabolic pathways - Mycobacteroides abscessus subsp. bolletii 50594
KEGG pathway mabb01100
